A KEGG organism pathway
Organism: Planococcus sp. 11815 (Prokaryotes > Bacteria > Bacilli > Planococcus)
Derived from the reference map by orthology, which does not show that the pathway is active here.
Only part of this genome's gene assignments is listed here.

Reactions:
- D-Ribulose 5-phosphate + Formaldehyde <=> D-arabino-Hex-3-ulose 6-phosphate (R05338, EC 4.1.2.43). Catalysed by 3-hexulose-6-phosphate synthase: hxlA (M1Q06_12385), hxlA (M1Q06_16990).

Name of this pathway: Pentose phosphate pathway - Planococcus sp. 11815
KEGG pathway plao00030
Class: Metabolism > Carbohydrate metabolism

The pentose phosphate pathway is a process of glucose turnover that produces NADPH as reducing equivalents and pentoses as essential parts of nucleotides. There are two different phases in the pathway. One is irreversible oxidative phase in which glucose-6P is converted to ribulose-5P by oxidative decarboxylation, and NADPH is generated. The other is reversible non-oxidative phase in which phosphorylated sugars are interconverted to generate xylulose-5P, ribulose-5P, and ribose-5P. Phosphoribosyl pyrophosphate (PRPP) formed from ribose-5P is an activated compound used in the biosynthesis of histidine and purine/pyrimidine nucleotides. This pathway map also shows the Entner-Doudoroff pathway where 6-P-gluconate is dehydrated and then cleaved into pyruvate and glyceraldehyde-3P.

Modules complete in this genome:
- Formaldehyde assimilation, ribulose monophosphate pathway (M00345)
